A KEGG organism pathway
Organism: Roseburia intestinalis M50/1 (Prokaryotes > Bacteria > Clostridia > Roseburia)
Genes are placed on KEGG's reference pathway by orthology. The organism may not use every step.

[Reaction sequence 1]
Step 1: D-Fructose 6-phosphate + D-Glyceraldehyde 3-phosphate <=> D-Erythrose 4-phosphate + D-Xylulose 5-phosphate (R01067, EC 2.2.1.1). Catalysed by transketolase: ROI_39030, ROI_39040, ROI_41370, ROI_41380.
Step 2: D-Erythrose 4-phosphate + D-Fructose 6-phosphate <=> Sedoheptulose 7-phosphate + D-Glyceraldehyde 3-phosphate. Sedoheptulose 7-phosphate + D-Glyceraldehyde 3-phosphate <=> D-Erythrose 4-phosphate + D-Fructose 6-phosphate (R08575, EC 2.2.1.2). Catalysed by transaldolase: ROI_39020.
Step 3: Sedoheptulose 7-phosphate + D-Glyceraldehyde 3-phosphate <=> D-Ribose 5-phosphate + D-Xylulose 5-phosphate (R01641, EC 2.2.1.1). Catalysed by transketolase: ROI_39030, ROI_39040, ROI_41370, ROI_41380.
Step 4: D-Xylulose 5-phosphate <=> D-Ribulose 5-phosphate. D-Ribulose 5-phosphate <=> D-Xylulose 5-phosphate (R01529, EC 5.1.3.1). Catalysed by ribulose-phosphate 3-epimerase: ROI_28050.
Step 5: D-Ribulose 5-phosphate <=> D-Ribose 5-phosphate. D-Ribose 5-phosphate <=> D-Ribulose 5-phosphate (R01056, EC 5.3.1.6). Catalysed by ribose 5-phosphate isomerase B: ROI_27940.

[Reaction sequence 2]
Step 1: D-Galacturonate <=> D-Tagaturonate (R01983, EC 5.3.1.12). Catalysed by glucuronate isomerase: ROI_24040.
Step 2: D-Tagaturonate <=> D-Altronate. D-Altronate + NAD+ <=> D-Tagaturonate + NADH + H+ (R02555, EC 1.1.1.58). Catalysed by tagaturonate reductase: ROI_24020.
Step 3: D-Altronate <=> 2-Dehydro-3-deoxy-D-gluconate. D-Altronate <=> 2-Dehydro-3-deoxy-D-gluconate + H2O (R01540, EC 4.2.1.7). Catalysed by altronate hydrolase: ROI_24010.
Step 4: 2-Dehydro-3-deoxy-D-gluconate <=> 2-Dehydro-3-deoxy-6-phospho-D-gluconate. ATP + 2-Dehydro-3-deoxy-D-gluconate <=> ADP + 2-Dehydro-3-deoxy-6-phospho-D-gluconate (R01541, EC 2.7.1.45). Catalysed by 2-dehydro-3-deoxygluconokinase: ROI_08940, ROI_08950.
Step 5: 2-Dehydro-3-deoxy-6-phospho-D-gluconate <=> Pyruvate + D-Glyceraldehyde 3-phosphate. 2-Dehydro-3-deoxy-6-phospho-D-gluconate <=> D-Glyceraldehyde 3-phosphate + Pyruvate (R05605, EC 4.1.2.14). Catalysed by 2-dehydro-3-deoxyphosphogluconate aldolase / (4S)-4-hydroxy-2-oxoglutarate aldolase: ROI_35560.

[Reaction sequence 3]
Step 1: Acetyl-CoA <=> Acetyl phosphate. Acetyl-CoA + Orthophosphate <=> CoA + Acetyl phosphate (R00230, EC 2.3.1.8). Catalysed by phosphate acetyltransferase: ROI_40930.
Step 2: Acetyl phosphate <=> Acetate. ATP + Acetate <=> ADP + Acetyl phosphate (R00315, EC 2.7.2.1). Catalysed by acetate kinase: ROI_10470.

[Reaction sequence 4 (genes listed for only part of it)]
Step 1: CO2 + D-Ribulose 1,5-bisphosphate <=> 3-Phospho-D-glycerate. Reaction R00024. No gene is listed for this step.
Step 2: 3-Phospho-D-glycerate <=> 3-Phospho-D-glyceroyl phosphate. ATP + 3-Phospho-D-glycerate <=> ADP + 3-Phospho-D-glyceroyl phosphate (R01512, EC 2.7.2.3). Catalysed by phosphoglycerate kinase: ROI_38910.
Step 3: 3-Phospho-D-glyceroyl phosphate <=> D-Glyceraldehyde 3-phosphate. D-Glyceraldehyde 3-phosphate + Orthophosphate + NAD+ <=> 3-Phospho-D-glyceroyl phosphate + NADH + H+ (R01061, EC 1.2.1.12). Catalysed by glyceraldehyde 3-phosphate dehydrogenase (phosphorylating): ROI_38900.
Step 4: D-Glyceraldehyde 3-phosphate <=> Glycerone phosphate (R01015, EC 5.3.1.1). Catalysed by triosephosphate isomerase (TIM): ROI_38920.
Step 5: D-Glyceraldehyde 3-phosphate + Glycerone phosphate <=> D-Fructose 1,6-bisphosphate. D-Fructose 1,6-bisphosphate <=> Glycerone phosphate + D-Glyceraldehyde 3-phosphate (R01068, EC 4.1.2.13). Catalysed by fructose-bisphosphate aldolase, class II: ROI_30080.
Step 6: D-Fructose 1,6-bisphosphate <=> D-Fructose 6-phosphate. D-Fructose 1,6-bisphosphate + H2O <=> D-Fructose 6-phosphate + Orthophosphate (R00762, EC 3.1.3.11). Catalysed by fructose-1,6-bisphosphatase III: ROI_13400.
Step 7: D-Fructose 6-phosphate + D-Glyceraldehyde 3-phosphate <=> D-Erythrose 4-phosphate + D-Xylulose 5-phosphate. Reaction R01067 (ROI_39030, ROI_39040, ROI_41370, ROI_41380), as in step 1 of reaction sequence 1.
Step 8: D-Erythrose 4-phosphate + Glycerone phosphate <=> Sedoheptulose 1,7-bisphosphate. Sedoheptulose 1,7-bisphosphate <=> Glycerone phosphate + D-Erythrose 4-phosphate (R01829, EC 4.1.2.13). Catalysed by fructose-bisphosphate aldolase, class II: ROI_30080.
Step 9: From the product of step 7: D-Erythrose 4-phosphate + D-Fructose 6-phosphate <=> Sedoheptulose 7-phosphate + D-Glyceraldehyde 3-phosphate. Reaction R08575 (ROI_39020), as in step 2 of reaction sequence 1.
Step 10: From the product of step 8: Sedoheptulose 1,7-bisphosphate <=> Sedoheptulose 7-phosphate. Reaction R01845. No gene is listed for this step.
Step 11: Sedoheptulose 7-phosphate + D-Glyceraldehyde 3-phosphate <=> D-Ribose 5-phosphate + D-Xylulose 5-phosphate. Reaction R01641 (ROI_39030, ROI_39040, ROI_41370, ROI_41380), as in step 3 of reaction sequence 1.
Step 12: D-Ribose 5-phosphate <=> D-Ribulose 5-phosphate. Reaction R01056 (ROI_27940), as in step 5 of reaction sequence 1.
Step 13: From the product of step 11: D-Xylulose 5-phosphate <=> D-Ribulose 5-phosphate. Reaction R01529 (ROI_28050), as in step 4 of reaction sequence 1.
Step 14: D-Ribulose 5-phosphate <=> D-Ribulose 1,5-bisphosphate. Reaction R01523. No gene is listed for this step.

[Reaction sequence 5 (genes listed for only part of it)]
Step 1: beta-D-Glucose 6-phosphate <=> D-Glucono-1,5-lactone 6-phosphate. Reaction R02736 or R10907. No gene is listed for this step.
Step 2: D-Glucono-1,5-lactone 6-phosphate <=> 6-Phospho-D-gluconate. D-Glucono-1,5-lactone 6-phosphate + H2O <=> 6-Phospho-D-gluconate (R02035, EC 3.1.1.31). Catalysed by 6-phosphogluconolactonase: ROI_10960.
Step 3: 6-Phospho-D-gluconate <=> D-Ribulose 5-phosphate. Reaction R01528 or R10221. No gene is listed for this step.
Step 4: D-Ribulose 5-phosphate <=> D-Xylulose 5-phosphate. Reaction R01529 (ROI_28050), as in step 4 of reaction sequence 1.
Step 5: From the product of step 3: D-Ribulose 5-phosphate <=> D-Ribose 5-phosphate. Reaction R01056 (ROI_27940), as in step 5 of reaction sequence 1.
Step 6: D-Ribose 5-phosphate + D-Xylulose 5-phosphate <=> Sedoheptulose 7-phosphate + D-Glyceraldehyde 3-phosphate. Reaction R01641 (ROI_39030, ROI_39040, ROI_41370, ROI_41380), as in step 3 of reaction sequence 1.
Step 7: Sedoheptulose 7-phosphate + D-Glyceraldehyde 3-phosphate <=> D-Erythrose 4-phosphate + D-Fructose 6-phosphate. Reaction R08575 (ROI_39020), as in step 2 of reaction sequence 1.
Step 8: D-Erythrose 4-phosphate + D-Xylulose 5-phosphate <=> D-Fructose 6-phosphate + D-Glyceraldehyde 3-phosphate. Reaction R01067 (ROI_39030, ROI_39040, ROI_41370, ROI_41380), as in step 1 of reaction sequence 1.
Step 9: D-Fructose 6-phosphate <=> alpha-D-Glucose 6-phosphate. alpha-D-Glucose 6-phosphate <=> D-Fructose 6-phosphate (R13199, EC 5.3.1.9). Catalysed by glucose-6-phosphate isomerase: ROI_06920.
Step 10: alpha-D-Glucose 6-phosphate <=> beta-D-Glucose 6-phosphate (R02739, EC 5.3.1.9). Catalysed by glucose-6-phosphate isomerase: ROI_06920.

[Further reactions]
- Fumarate <=> (S)-Malate. (S)-Malate <=> Fumarate + H2O (R01082, EC 4.2.1.2). Catalysed by fumarate hydratase subunit alpha: ROI_32300; fumarate hydratase subunit beta: ROI_32280.
- Acetoacetyl-CoA <=> Acetyl-CoA. 2 Acetyl-CoA <=> CoA + Acetoacetyl-CoA (R00238, EC 2.3.1.9). Catalysed by acetyl-CoA C-acetyltransferase: ROI_30650.
- Acetyl-CoA <=> Pyruvate. 2 Reduced ferredoxin + Acetyl-CoA + CO2 + 2 H+ <=> 2 Oxidized ferredoxin + Pyruvate + CoA (R01196, EC 1.2.7.1). Catalysed by pyruvate ferredoxin oxidoreductase alpha subunit: ROI_40260; pyruvate ferredoxin oxidoreductase gamma subunit: ROI_40270; pyruvate-ferredoxin/flavodoxin oxidoreductase: ROI_19110.
- Acetyl-CoA <=> Pyruvate. Pyruvate + CoA + Oxidized flavodoxin <=> Acetyl-CoA + CO2 + Reduced flavodoxin (R10866, EC 1.2.8.1). Catalysed by pyruvate-ferredoxin/flavodoxin oxidoreductase: ROI_19110.
- Pyruvate <=> Phosphoenolpyruvate. ATP + Pyruvate + Orthophosphate <=> AMP + Phosphoenolpyruvate + Diphosphate (R00206, EC 2.7.9.1). Catalysed by pyruvate, orthophosphate dikinase: ROI_19500.
- 2-Oxoglutarate <=> Isocitrate. Isocitrate + NADP+ <=> 2-Oxoglutarate + CO2 + NADPH + H+ (R00267, EC 1.1.1.42). Catalysed by isocitrate dehydrogenase: ROI_22480.
- Isocitrate <=> cis-Aconitate. Isocitrate <=> cis-Aconitate + H2O (R01900, EC 4.2.1.3). Catalysed by aconitate hydratase: ROI_34560.
- cis-Aconitate <=> Citrate. Citrate <=> cis-Aconitate + H2O (R01325, EC 4.2.1.3). Catalysed by aconitate hydratase: ROI_34560.
- Oxaloacetate + Acetyl-CoA <=> Citrate. Citrate + CoA <=> Acetyl-CoA + H2O + Oxaloacetate (R00351, EC 2.3.3.1, 2.3.3.3). Catalysed by citrate synthase: ROI_05900, ROI_22180, ROI_26170; citrate (Re)-synthase: ROI_22460.
- Isocitrate <=> Oxalosuccinate. Isocitrate + NADP+ <=> Oxalosuccinate + NADPH + H+ (R01899, EC 1.1.1.42). Catalysed by isocitrate dehydrogenase: ROI_22480.
- Oxalosuccinate <=> 2-Oxoglutarate. Oxalosuccinate <=> 2-Oxoglutarate + CO2 (R00268, EC 1.1.1.42). Catalysed by isocitrate dehydrogenase: ROI_22480.
- 2-Oxoglutarate <=> L-Glutamate. L-Glutamate + NADP+ + H2O <=> 2-Oxoglutarate + Ammonia + NADPH + H+ (R00248, EC 1.4.1.13, 1.4.1.4). Catalysed by glutamate dehydrogenase (NADP+): ROI_01880; glutamate synthase (NADPH) large chain: ROI_11740; glutamate synthase (NADPH) small chain: ROI_11750, ROI_26450.
- Glycine <=> L-Serine. 5,10-Methylenetetrahydrofolate + Glycine + H2O <=> Tetrahydrofolate + L-Serine (R00945, EC 2.1.2.1). Catalysed by glycine hydroxymethyltransferase: ROI_00800.
- 2-Phospho-D-glycerate <=> Phosphoenolpyruvate. 2-Phospho-D-glycerate <=> Phosphoenolpyruvate + H2O (R00658, EC 4.2.1.11). Catalysed by enolase 1/2/3: ROI_15370, ROI_38650.
- (3S)-3-Hydroxyadipyl-CoA <=> 3-Oxoadipyl-CoA. (3S)-3-Hydroxyadipyl-CoA + NAD+ <=> 3-Oxoadipyl-CoA + NADH + H+ (R06941, EC 1.1.1.157). Catalysed by 3-hydroxybutyryl-CoA dehydrogenase: ROI_30660.
- Formate + Tetrahydrofolate <=> 10-Formyltetrahydrofolate. Tetrahydrofolate + Formate + ATP <=> ADP + Orthophosphate + 10-Formyltetrahydrofolate (R00943, EC 6.3.4.3). Catalysed by formate--tetrahydrofolate ligase: ROI_22590.
- 10-Formyltetrahydrofolate <=> 5,10-Methenyltetrahydrofolate. 5,10-Methenyltetrahydrofolate + H2O <=> 10-Formyltetrahydrofolate + H+ (R01655, EC 3.5.4.9). Catalysed by methylenetetrahydrofolate dehydrogenase (NADP+) / methenyltetrahydrofolate cyclohydrolase: ROI_36400.
- 5,10-Methenyltetrahydrofolate <=> 5,10-Methylenetetrahydrofolate. 5,10-Methylenetetrahydrofolate + NADP+ <=> 5,10-Methenyltetrahydrofolate + NADPH (R01220, EC 1.5.1.5). Catalysed by methylenetetrahydrofolate dehydrogenase (NADP+) / methenyltetrahydrofolate cyclohydrolase: ROI_36400.
- 5,10-Methylenetetrahydrofolate <=> 5-Methyltetrahydrofolate. 5-Methyltetrahydrofolate + NAD+ <=> 5,10-Methylenetetrahydrofolate + NADH + H+ (R07168, EC 1.5.1.54). Catalysed by methylenetetrahydrofolate reductase (NADH): ROI_27200.
- L-Aspartate <=> 4-Phospho-L-aspartate. ATP + L-Aspartate <=> ADP + 4-Phospho-L-aspartate (R00480, EC 2.7.2.4). Catalysed by aspartate kinase: ROI_04100.
- 4-Phospho-L-aspartate <=> L-Aspartate 4-semialdehyde. L-Aspartate 4-semialdehyde + Orthophosphate + NADP+ <=> 4-Phospho-L-aspartate + NADPH + H+ (R02291, EC 1.2.1.11). Catalysed by aspartate-semialdehyde dehydrogenase: ROI_24570.
- L-Xylulose 5-phosphate <=> L-Ribulose 5-phosphate. L-Ribulose 5-phosphate <=> L-Xylulose 5-phosphate (R03244, EC 5.1.3.22). Catalysed by L-ribulose-5-phosphate 3-epimerase: ROI_23880.
- L-Ribulose 5-phosphate <=> D-Xylulose 5-phosphate (R05850, EC 5.1.3.4). Catalysed by L-ribulose-5-phosphate 4-epimerase: ROI_39050.
- D-Fructose 6-phosphate <=> D-Fructose 1,6-bisphosphate. ATP + D-Fructose 6-phosphate <=> ADP + D-Fructose 1,6-bisphosphate (R00756, EC 2.7.1.11). Catalysed by 6-phosphofructokinase 1: ROI_37250; ATP-dependent phosphofructokinase / diphosphate-dependent phosphofructokinase: ROI_40970.
- Oxaloacetate <=> Phosphoenolpyruvate. ATP + Oxaloacetate <=> ADP + Phosphoenolpyruvate + CO2 (R00341, EC 4.1.1.49). Catalysed by phosphoenolpyruvate carboxykinase (ATP): ROI_22220.
- Sulfate <=> Adenylyl sulfate. ATP + Sulfate <=> Diphosphate + Adenylyl sulfate (R00529, EC 2.7.7.4). Catalysed by sulfate adenylyltransferase subunit 1: ROI_16010; sulfate adenylyltransferase subunit 2: ROI_16000.
- 3'-Phosphoadenylyl sulfate <=> Sulfite. Thioredoxin + 3'-Phosphoadenylyl sulfate <=> Thioredoxin disulfide + Sulfite + Adenosine 3',5'-bisphosphate (R02021, EC 1.8.4.8). Catalysed by phosphoadenosine phosphosulfate reductase: ROI_35190.
- Sulfite <=> Hydrogen sulfide. Hydrogen sulfide + 3 NADP+ + 3 H2O <=> Sulfite + 3 NADPH + 3 H+ (R00858, EC 1.8.1.2). Catalysed by anaerobic sulfite reductase subunit C: ROI_01610.
- Ethylene glycol <=> Glycolaldehyde. Ethylene glycol + NAD+ <=> Glycolaldehyde + NADH + H+ (R01781, EC 1.1.1.77). Catalysed by lactaldehyde reductase: ROI_38980.
- Pyruvate <=> Phosphoenolpyruvate. ATP + Pyruvate <=> ADP + Phosphoenolpyruvate (R00200, EC 2.7.1.40). Catalysed by pyruvate kinase: ROI_29080.
- Pyruvate <=> Acetyl-CoA. Acetyl-CoA + Formate <=> CoA + Pyruvate (R00212, EC 2.3.1.54). Catalysed by formate C-acetyltransferase: ROI_16660.
- (S)-3-Hydroxybutanoyl-CoA <=> Acetoacetyl-CoA. (S)-3-Hydroxybutanoyl-CoA + NADP+ <=> Acetoacetyl-CoA + NADPH + H+ (R01976, EC 1.1.1.157). Catalysed by 3-hydroxybutyryl-CoA dehydrogenase: ROI_30660.
- L-Glutamate <=> L-Glutamine. 2 L-Glutamate + NADP+ <=> L-Glutamine + 2-Oxoglutarate + NADPH + H+ (R00114, EC 1.4.1.13). Catalysed by glutamate synthase (NADPH) large chain: ROI_11740; glutamate synthase (NADPH) small chain: ROI_11750, ROI_26450.
- L-Glutamate <=> L-Glutamyl-tRNA(Glu). tRNA(Glu) + L-Glutamate + ATP <=> L-Glutamyl-tRNA(Glu) + Diphosphate + AMP (R05578, EC 6.1.1.17, 6.1.1.24). Catalysed by glutamyl-tRNA synthetase: ROI_20740.
- Uroporphyrinogen III <=> Precorrin 2. 2 S-Adenosyl-L-methionine + Uroporphyrinogen III <=> 2 S-Adenosyl-L-homocysteine + Precorrin 2 (R03194, EC 2.1.1.107). Catalysed by uroporphyrin-III C-methyltransferase / precorrin-2 dehydrogenase / sirohydrochlorin ferrochelatase: ROI_01430.
- Precorrin 2 <=> Sirohydrochlorin. Precorrin 2 + NAD+ <=> Sirohydrochlorin + NADH + H+ (R03947, EC 1.3.1.76). Catalysed by uroporphyrin-III C-methyltransferase / precorrin-2 dehydrogenase / sirohydrochlorin ferrochelatase: ROI_01430.
- 3-Phospho-D-glycerate <=> 3-Phosphonooxypyruvate. 3-Phospho-D-glycerate + NAD+ <=> 3-Phosphonooxypyruvate + NADH + H+ (R01513, EC 1.1.1.95). Catalysed by D-3-phosphoglycerate dehydrogenase / 2-oxoglutarate reductase: ROI_13150.
- Glycerone phosphate <=> Methylglyoxal. Glycerone phosphate <=> Methylglyoxal + Orthophosphate (R01016, EC 4.2.3.3). Catalysed by methylglyoxal synthase: ROI_22980, ROI_26280, ROI_31530.
- D-Fructose 6-phosphate <=> D-Erythrose 4-phosphate. D-Fructose 6-phosphate + Orthophosphate <=> Acetyl phosphate + D-Erythrose 4-phosphate + H2O (R00761, EC 4.1.2.22). Catalysed by xylulose-5-phosphate/fructose-6-phosphate phosphoketolase: ROI_16450.
- D-Fructose 6-phosphate <=> D-Fructose 1,6-bisphosphate. Diphosphate + D-Fructose 6-phosphate <=> Orthophosphate + D-Fructose 1,6-bisphosphate (R00764, EC 2.7.1.90). Catalysed by ATP-dependent phosphofructokinase / diphosphate-dependent phosphofructokinase: ROI_40970.
- D-Ribose 5-phosphate <=> 5-Phospho-alpha-D-ribose 1-diphosphate. ATP + D-Ribose 5-phosphate <=> AMP + 5-Phospho-alpha-D-ribose 1-diphosphate (R01049, EC 2.7.6.1). Catalysed by ribose-phosphate pyrophosphokinase: ROI_15520.
- Glutaconyl-1-CoA <=> Crotonoyl-CoA. Glutaconyl-1-CoA <=> Crotonoyl-CoA + CO2 (R03028, EC 1.3.8.6, 7.2.4.5). Catalysed by carboxybiotin decarboxylase: ROI_21890; glutaconyl-CoA/methylmalonyl-CoA decarboxylase subunit gamma: ROI_21880; glutaconyl-CoA/methylmalonyl-CoA decarboxylase subunit delta: ROI_21870.
- Hydrogen sulfide + O-Acetyl-L-serine <=> Acetate + L-Cysteine. O-Acetyl-L-serine + Hydrogen sulfide <=> L-Cysteine + Acetate (R00897, EC 2.5.1.47). Catalysed by cysteine synthase: ROI_02290.
- L-Serine <=> 5,10-Methylenetetrahydromethanopterin. L-Serine + 5,6,7,8-Tetrahydromethanopterin <=> 5,10-Methylenetetrahydromethanopterin + Glycine + H2O (R09099, EC 2.1.2.1). Catalysed by glycine hydroxymethyltransferase: ROI_00800.
- 2-Phospho-D-glycerate <=> 3-Phospho-D-glycerate (R01518, EC 5.4.2.11, 5.4.2.12). Catalysed by 2,3-bisphosphoglycerate-dependent phosphoglycerate mutase: ROI_32090; 2,3-bisphosphoglycerate-independent phosphoglycerate mutase: ROI_38940.
- alpha-D-Glucose 6-phosphate <=> beta-D-Fructose 6-phosphate (R02740, EC 5.3.1.9). Catalysed by glucose-6-phosphate isomerase: ROI_06920.
- L-Aspartate 4-semialdehyde <=> (2S,4S)-4-Hydroxy-2,3,4,5-tetrahydrodipicolinate. L-Aspartate 4-semialdehyde + Pyruvate <=> (2S,4S)-4-Hydroxy-2,3,4,5-tetrahydrodipicolinate + H2O (R10147, EC 4.3.3.7). Catalysed by 4-hydroxy-tetrahydrodipicolinate synthase: ROI_13380.
- Ammonia <=> L-Glutamine. ATP + L-Glutamate + Ammonia <=> ADP + Orthophosphate + L-Glutamine (R00253, EC 6.3.1.2). Catalysed by glutamine synthetase: ROI_12950, ROI_30090.
- 3'-Phosphoadenylyl sulfate <=> Adenylyl sulfate. 3'-Phosphoadenylyl sulfate + H2O <=> Adenylyl sulfate + Orthophosphate (R00508, EC 3.1.3.7). Catalysed by bifunctional oligoribonuclease and PAP phosphatase NrnA: ROI_21690.
- O-Succinyl-L-homoserine + Hydrogen sulfide <=> L-Homocysteine + Succinate (R01288, EC 2.5.1.48). Catalysed by cystathionine gamma-synthase: ROI_19210.
- Hydrogen sulfide <=> Sulfite. Sulfite + 3 NADH + 3 H+ <=> Hydrogen sulfide + 3 NAD+ + 3 H2O (R10146). Catalysed by anaerobic sulfite reductase subunit C: ROI_01610.
- Thiosulfate <=> Sulfite. Thiosulfate + Cyanide ion <=> Sulfite + Thiocyanate (R01931, EC 2.8.1.1). Catalysed by thiosulfate sulfurtransferase: ROI_07640.
- Carbamoyl phosphate <=> Ammonia + CO2. ATP + Ammonia + HCO3- <=> ADP + Carbamoyl phosphate + H2O (R00150, EC 2.7.2.2). Catalysed by carbamate kinase: ROI_29070.
- UDP-glucose <=> UDP-glucuronate. UDP-glucose + H2O + 2 NAD+ <=> UDP-glucuronate + 2 NADH + 2 H+ (R00286, EC 1.1.1.22). Catalysed by UDPglucose 6-dehydrogenase: ROI_08330.
- O-Phospho-L-serine <=> L-Serine. O-Phospho-L-serine + H2O <=> L-Serine + Orthophosphate (R00582, EC 3.1.3.3). Catalysed by phosphoserine / homoserine phosphotransferase: ROI_10740.
- D-Fructose 1-phosphate <=> Glycerone phosphate. D-Fructose 1-phosphate <=> Glycerone phosphate + D-Glyceraldehyde (R02568, EC 4.1.2.13). Catalysed by fructose-bisphosphate aldolase, class II: ROI_30080.
- alpha-D-Glucose <=> beta-D-Glucose (R01602, EC 5.1.3.3). Catalysed by aldose 1-epimerase: ROI_34030, ROI_39060.
- beta-D-Glucose <=> beta-D-Glucose 6-phosphate. ATP + beta-D-Glucose <=> ADP + beta-D-Glucose 6-phosphate (R01600, EC 2.7.1.2). Catalysed by glucokinase: ROI_01310, ROI_01400.
- alpha-D-Glucose <=> alpha-D-Glucose 6-phosphate. ATP + alpha-D-Glucose <=> ADP + alpha-D-Glucose 6-phosphate (R01786, EC 2.7.1.2). Catalysed by glucokinase: ROI_01310, ROI_01400.
- D-Glucose 1-phosphate <=> alpha-D-Glucose 6-phosphate (R00959, EC 5.4.2.2). Catalysed by phosphoglucomutase: ROI_36270.
- Butanoyl-CoA <=> Crotonoyl-CoA. Butanoyl-CoA + FAD <=> FADH2 + Crotonoyl-CoA (R01175, EC 1.3.8.1). Catalysed by butyryl-CoA dehydrogenase: ROI_30670.
- Benzoyl phosphate <=> Benzoate. Benzoyl phosphate + H2O <=> Benzoate + Orthophosphate (R01421, EC 3.6.1.7). Catalysed by acylphosphatase: ROI_41120.
- D-Glucuronate <=> D-Fructuronate (R01482, EC 5.3.1.12). Catalysed by glucuronate isomerase: ROI_24040.
- L-Homoserine <=> O-Phospho-L-homoserine. ATP + L-Homoserine <=> ADP + O-Phospho-L-homoserine (R01771, EC 2.7.1.39). Catalysed by phosphoserine / homoserine phosphotransferase: ROI_10740.
- O-Phospho-L-homoserine <=> L-Threonine. O-Phospho-L-homoserine + H2O <=> L-Threonine + Orthophosphate (R01466, EC 4.2.3.1). Catalysed by threonine synthase: ROI_22110.
- L-Threonine <=> Glycine. L-Threonine <=> Glycine + Acetaldehyde (R00751, EC 4.1.2.48). Catalysed by threonine aldolase: ROI_26820.
- L-Homoserine <=> L-Aspartate 4-semialdehyde. L-Homoserine + NAD+ <=> L-Aspartate 4-semialdehyde + NADH + H+ (R01773, EC 1.1.1.3). Catalysed by homoserine dehydrogenase: ROI_30560.
- L-Homoserine <=> L-Aspartate 4-semialdehyde. L-Homoserine + NADP+ <=> L-Aspartate 4-semialdehyde + NADPH + H+ (R01775, EC 1.1.1.3). Catalysed by homoserine dehydrogenase: ROI_30560.
- L-Homoserine <=> O-Succinyl-L-homoserine. Succinyl-CoA + L-Homoserine <=> CoA + O-Succinyl-L-homoserine (R01777, EC 2.3.1.46). Catalysed by homoserine O-succinyltransferase/O-acetyltransferase: ROI_25170.
- Pectin <=> Pectate. Pectin + n H2O <=> n Methanol + Pectate (R02362, EC 3.1.1.11). Catalysed by pectinesterase: ROI_13760.
- (S)-Lactate <=> Pyruvate. (S)-Lactate + NAD+ <=> Pyruvate + NADH + H+ (R00703, EC 1.1.1.27). Catalysed by L-lactate dehydrogenase: ROI_01790, ROI_25220.
- D-Mannonate <=> D-Fructuronate. D-Mannonate + NAD+ <=> D-Fructuronate + NADH + H+ (R02454, EC 1.1.1.57). Catalysed by fructuronate reductase: ROI_04070.
- (4R,7R)-4-Isopropenyl-7-methyl-2-oxo-oxepanone <=> (3R)-6-Hydroxy-3-isopropenyl-heptanoate. (4R,7R)-4-Isopropenyl-7-methyl-2-oxo-oxepanone + H2O <=> (3R)-6-Hydroxy-3-isopropenyl-heptanoate (R06390, EC 3.1.1.83). Catalysed by epsilon-lactone hydrolase: ROI_00870.
- epsilon-Caprolactone <=> 6-Hydroxyhexanoic acid. epsilon-Caprolactone + H2O <=> 6-Hydroxyhexanoic acid (R03751, EC 3.1.1.83). Catalysed by epsilon-lactone hydrolase: ROI_00870.
- LL-2,6-Diaminoheptanedioate <=> meso-2,6-Diaminoheptanedioate (R02735, EC 5.1.1.7). Catalysed by diaminopimelate epimerase: ROI_19220, ROI_25930.
- meso-2,6-Diaminoheptanedioate <=> L-Lysine. meso-2,6-Diaminoheptanedioate <=> L-Lysine + CO2 (R00451, EC 4.1.1.20). Catalysed by diaminopimelate decarboxylase: ROI_00670.
- L-Fuculose 1-phosphate <=> (S)-Lactaldehyde + Glycerone phosphate. L-Fuculose 1-phosphate <=> Glycerone phosphate + (S)-Lactaldehyde (R02262, EC 4.1.2.17). Catalysed by L-fuculose-phosphate aldolase: ROI_13770.
- D-Fructose <=> D-Fructose 1-phosphate. Protein N(pi)-phospho-L-histidine + D-Fructose <=> Protein histidine + D-Fructose 1-phosphate (R03232, EC 2.7.1.202). Catalysed by fructose PTS system EIIBC or EIIC component: ROI_34320.
- 2-Carboxy-2,5-dihydro-5-oxofuran-2-acetate <=> 2-Oxo-2,3-dihydrofuran-5-acetate. 2-Carboxy-2,5-dihydro-5-oxofuran-2-acetate <=> 2-Oxo-2,3-dihydrofuran-5-acetate + CO2 (R03470, EC 4.1.1.44). Catalysed by 4-carboxymuconolactone decarboxylase: ROI_31810.
- D-Allose 6-phosphate <=> D-Allulose 6-phosphate (R09030, EC 5.3.1.6). Catalysed by ribose 5-phosphate isomerase B: ROI_27940.
- O-Phospho-L-serine <=> 3-Phosphonooxypyruvate. O-Phospho-L-serine + 2-Oxoglutarate <=> 3-Phosphonooxypyruvate + L-Glutamate (R04173, EC 2.6.1.52). Catalysed by phosphoserine aminotransferase: ROI_13140.
- 2,3,4,5-Tetrahydrodipicolinate <=> (2S,4S)-4-Hydroxy-2,3,4,5-tetrahydrodipicolinate. 2,3,4,5-Tetrahydrodipicolinate + NAD+ + H2O <=> (2S,4S)-4-Hydroxy-2,3,4,5-tetrahydrodipicolinate + NADH + H+ (R04198, EC 1.17.1.8). Catalysed by 4-hydroxy-tetrahydrodipicolinate reductase: ROI_13390.
- 2,3,4,5-Tetrahydrodipicolinate <=> (2S,4S)-4-Hydroxy-2,3,4,5-tetrahydrodipicolinate. 2,3,4,5-Tetrahydrodipicolinate + NADP+ + H2O <=> (2S,4S)-4-Hydroxy-2,3,4,5-tetrahydrodipicolinate + NADPH + H+ (R04199, EC 1.17.1.8). Catalysed by 4-hydroxy-tetrahydrodipicolinate reductase: ROI_13390.
- N-Succinyl-LL-2,6-diaminoheptanedioate <=> N-Succinyl-2-L-amino-6-oxoheptanedioate. N-Succinyl-LL-2,6-diaminoheptanedioate + 2-Oxoglutarate <=> N-Succinyl-2-L-amino-6-oxoheptanedioate + L-Glutamate (R04475, EC 2.6.1.17). Catalysed by acetylornithine/N-succinyldiaminopimelate aminotransferase: ROI_17940.
- Urea-1-carboxylate <=> CO2. Urea-1-carboxylate + H2O <=> 2 CO2 + 2 Ammonia (R00005, EC 3.5.1.54). Catalysed by allophanate hydrolase: ROI_33670.
- D-Mannonate <=> 2-Dehydro-3-deoxy-D-gluconate. D-Mannonate <=> 2-Dehydro-3-deoxy-D-gluconate + H2O (R05606, EC 4.2.1.8). Catalysed by mannonate dehydratase: ROI_04010.
- (4S,7R)-4-Isopropenyl-7-methyl-2-oxo-oxepanone <=> (3S)-6-Hydroxy-3-isopropenyl-heptanoate. (4S,7R)-4-Isopropenyl-7-methyl-2-oxo-oxepanone + H2O <=> (3S)-6-Hydroxy-3-isopropenyl-heptanoate (R06392, EC 3.1.1.83). Catalysed by epsilon-lactone hydrolase: ROI_00870.
- 2,4-Diamino-6-nitrotoluene <=> 2,4-Diamino-6-hydroxylaminotoluene (R08034, EC 1.2.7.1). Catalysed by pyruvate ferredoxin oxidoreductase alpha subunit: ROI_40260; pyruvate ferredoxin oxidoreductase gamma subunit: ROI_40270.
- Guanidine <=> Carboxyguanidine. ATP + Guanidine + HCO3- <=> ADP + Orthophosphate + Carboxyguanidine (R13626, EC 6.3.4.26). Catalysed by urea/guanidine carboxylase: ROI_33660.
- Carboxyguanidine <=> Urea-1-carboxylate. Carboxyguanidine + H2O <=> Urea-1-carboxylate + Ammonia (R13628, EC 3.5.1.140). Catalysed by carboxyguanidine deiminase: ROI_33640; carboxyguanidine deiminase: ROI_33650.

[Other genes on the map]
- ROI_24050: 4-deoxy-L-threo-5-hexulose uronate isomerase [K01815; EC 5.3.1.17]
- ROI_19790: Cupin domain. [K26933; EC 4.2.99.25]

This pathway is Microbial metabolism in diverse environments - Roseburia intestinalis M50/1.
KEGG pathway rim01120
Class: Pathway map

[Modules complete in this genome]
- Pentose phosphate pathway, non-oxidative phase, fructose-6P => ribose-5P (M00007)
- Galacturonate degradation, bacteria, galacturonate => pyruvate + glyceraldehyde-3P (M00631)
- Phosphate acetyltransferase-acetate kinase pathway, acetyl-CoA => acetate (M00579)

[Related pathways]
- Glycolysis / Gluconeogenesis; Citrate cycle (TCA cycle); Pentose phosphate pathway; Fructose and mannose metabolism; Ascorbate and aldarate metabolism; Purine metabolism; Glycine, serine and threonine metabolism; Lysine biosynthesis; Tyrosine metabolism; Phenylalanine metabolism; Benzoate degradation; Inositol phosphate metabolism; Pyruvate metabolism; Glyoxylate and dicarboxylate metabolism; Methane metabolism; Carbon fixation by Calvin cycle; Other carbon fixation pathways; Vitamin B6 metabolism; Nicotinate and nicotinamide metabolism; Atrazine degradation; Limonene degradation; Nitrogen metabolism; Sulfur metabolism
